Gut microbiome atlas model msp_1628: Alanine, aspartate and glutamate metabolism
Organism: Lachnoclostridium sp. An118 (metagenomic species pangenome msp_1628)
12 reactions.
The model file names no subsystems; reactions are grouped by the subsystem or pathway that their identifiers have in BiGG, VMH, KEGG or MetaCyc, so a group may be only a fragment of its pathway.

1. L-Glutamate:NADP+ oxidoreductase (deaminating) (rxn00184), EC 1.4.1.3, 1.4.1.4
   NADPH + NH3 + 2-Oxoglutarate + H+ => H2O + NADP + L-Glutamate  (cytosol)

2. L-Glutamate:ammonia ligase (ADP-forming) (rxn00187), EC 6.3.1.2
   ATP + NH3 + L-Glutamate => ADP + Phosphate + L-Glutamine + H+  (cytosol)

3. L-Glutamate:NADP+ oxidoreductase (transaminating) (rxn00085), EC 1.4.1.13
   NADPH + 2-Oxoglutarate + L-Glutamine + H+ => NADP + 2 L-Glutamate  (cytosol)

4. L-Aspartate:2-oxoglutarate aminotransferase (rxn00260), EC 2.6.1.1
   2-Oxoglutarate + L-Aspartate <=> L-Glutamate + Oxaloacetate  (cytosol)

5. 4-Aminobutanoate:2-oxoglutarate aminotransferase (rxn01204), EC 2.6.1.19
   2-Oxoglutarate + GABA <=> L-Glutamate + 4-Oxobutanoate  (cytosol)

6. L-Glutamine amidohydrolase (rxn00189), EC 3.5.1.2, 3.5.1.38, 6.3.5.5
   H2O + L-Glutamine => NH3 + L-Glutamate  (cytosol)

7. L-aspartate:L-glutamine amido-ligase (AMP-forming) (rxn00416), EC 6.3.5.4
   H2O + ATP + L-Aspartate + L-Glutamine => PPi + AMP + L-Glutamate + L-Asparagine  (cytosol)

8. L-Glutamine:D-fructose-6-phosphate aminotransferase (hexose (rxn00555), EC 2.6.1.16
   L-Glutamine + D-fructose-6-phosphate => L-Glutamate + D-Glucosamine phosphate  (cytosol)

9. L-Alanine:NAD+ oxidoreductase (deaminating) (rxn00278), EC 1.4.1.1
   NADH + NH3 + Pyruvate + H+ => H2O + NAD + L-Alanine  (cytosol)

10. L-Aspartate:ammonia ligase (AMP-forming) (rxn00340), EC 6.3.1.1
   ATP + NH3 + L-Aspartate => PPi + AMP + L-Asparagine  (cytosol)

11. L-Aspartate racemase (rxn00348), EC 5.1.1.13
   L-Aspartate <=> D-Aspartate  (cytosol)

12. N-(L-Argininosuccinate) arginie-lyase (rxn00802), EC 4.3.2.1
   L-Argininosuccinate => L-Arginine + Fumarate  (cytosol)